AGORA2 Acinetobacter baumannii AB0057: Vitamin B2 metabolism
Organism: Acinetobacter baumannii AB0057
14 reactions and 16 genes.

reaction | equation | compartment | EC | gene rule | PMID
DB4PS: 3,4-Dihydroxy-2-butanone-4-phosphate synthase | D-ribulose 5-phosphate(2-) → 3,4-dihydroxy-2-butanone 4-phosphate + Formate + H+ | cytosol | 4.1.99.12 | 480119.5."3692_6.peg or 480119.5.855_6".peg | -
RBFSa: riboflavin synthase | 4-(1-D-Ribitylamino)-5-aminouracil + 3,4-dihydroxy-2-butanone 4-phosphate → 6,7-Dimethyl-8-(1-D-ribityl)lumazine + 2 H2O + phosphate | cytosol | 2.5.1.9 | 480119.5.3693_8.peg | -
RBFSb: riboflavin synthase | 2 6,7-Dimethyl-8-(1-D-ribityl)lumazine → 4-(1-D-Ribitylamino)-5-aminouracil + Riboflavin | cytosol | 2.5.1.9 | 480119.5.312_10.peg | -
RBFK: Riboflavin Kinase | ATP + Riboflavin → ADP + FMN + H+ | cytosol | 2.7.1.26 | 480119.5.68_17_19.peg | -
FMNAT: FMN Adenylyltransferase | ATP + FMN + H+ → FAD + Diphosphate | cytosol | 2.7.7.2 | 480119.5.68_17_19.peg | -
FMNRx: FMN reductase | FMN + H+ + NADH → Reduced FMN + NAD+ | cytosol | 1.5.1.29 | g.1744.peg.2203 | -
GTPCII: GTP cyclohydrolase II | GTP + 3 H2O → 2,5-Diamino-6-hydroxy-4-(5-phosphoribosylamino)-pyrimidine + Formate + 2 H+ + Diphosphate | cytosol | 3.5.4.25 | 480119.5."3421.peg or 480119.5.3692_6".peg | -
DHPPDA: diaminohydroxyphosphoribosylaminopyrimidine deaminase | 2,5-Diamino-6-hydroxy-4-(5-phosphoribosylamino)-pyrimidine + H2O + H+ → 5-Amino-6-(5-phosphoribosylamino)uracil + Ammonium | cytosol | 3.5.4.26 | (g.1744.peg.2298 and g.1744.peg.2298) or g.1744.peg.3402 | -
APRAUR: 5-amino-6-(5-phosphoribosylamino)uracil reductase | 5-Amino-6-(5-phosphoribosylamino)uracil + H+ + NADPH → 5-Amino-6-(5-phosphoribitylamino)uracil + NADP+ | cytosol | 1.1.1.193 | 480119.5.310_2_5.peg | -
PMDPHT: pyrimidine phosphatase | 5-Amino-6-(5-phosphoribitylamino)uracil + H2O → 4-(1-D-Ribitylamino)-5-aminouracil + phosphate | cytosol | 3.1.3.- | - | -
GTPCII2: GTP cyclohydrolase II (25drapp) | GTP + 3 H2O → 2,5-Diamino-6-(ribosylamino)-4-(3H)-pyrimidinone 5-phosphate + Formate + 2 H+ + Diphosphate | cytosol | 3.5.4.25 | 480119.5.peg.3421 or 480119.5.peg.3692 | -
DHPPDA2: diaminohydroxyphosphoribosylaminopryrimidine deaminase (25drapp) | 2,5-Diamino-6-(ribosylamino)-4-(3H)-pyrimidinone 5-phosphate + H2O + H+ → 5-Amino-6-(5-phosphoribosylamino)uracil + Ammonium | cytosol | 3.5.4.26 | 480119.5.310_2_5.peg | -
GTPDPK: GTP diphosphokinase | ATP + GTP → AMP + Guanosine 3-diphosphate 5-triphosphate + H+ | cytosol | 2.7.6.5 | g.1744.peg.3766 or g.1744.peg.2520 | -
NTD5_a: 5-Nucleotidase (dTMP) | H2O + NMN → phosphate + N-Ribosylnicotinamide | cytosol | 3.1.3.35, 3.1.3.5, 3.1.3.89 | g.1744.peg.1099 | -